# Arginine biosynthesis - Acinetobacter baumannii TYTH-1
KEGG pathway abh00220
Organism: Acinetobacter baumannii TYTH-1 (Prokaryotes > Bacteria > other Gammaproteobacteria > Acinetobacter)
Projected from a reference pathway through KEGG orthologs, so not all of it need apply to this organism.
Class: Metabolism > Amino acid metabolism

[Ornithine biosynthesis, glutamate => ornithine (module M00028, complete in this genome)]
Step 1: L-Glutamate => N-Acetyl-L-glutamate. Acetyl-CoA + L-Glutamate <=> CoA + N-Acetyl-L-glutamate (R00259, EC 2.3.1.1). Catalysed by glutamate N-acetyltransferase / amino-acid N-acetyltransferase: M3Q_902; amino-acid N-acetyltransferase: M3Q_262.
Step 2: N-Acetyl-L-glutamate => N-Acetyl-L-glutamate 5-phosphate. ATP + N-Acetyl-L-glutamate <=> ADP + N-Acetyl-L-glutamate 5-phosphate (R02649, EC 2.7.2.8). Catalysed by acetylglutamate kinase: M3Q_1084.
Step 3: N-Acetyl-L-glutamate 5-phosphate => N-Acetyl-L-glutamate 5-semialdehyde. N-Acetyl-L-glutamate 5-semialdehyde + Orthophosphate + NADP+ <=> N-Acetyl-L-glutamate 5-phosphate + NADPH + H+ (R03443, EC 1.2.1.38). Catalysed by N-acetyl-gamma-glutamyl-phosphate reductase: M3Q_2370.
Step 4: N-Acetyl-L-glutamate 5-semialdehyde => N-Acetylornithine. N-Acetylornithine + 2-Oxoglutarate <=> N-Acetyl-L-glutamate 5-semialdehyde + L-Glutamate (R02283, EC 2.6.1.11). Catalysed by acetylornithine/N-succinyldiaminopimelate aminotransferase: M3Q_2397.
Step 5: N-Acetylornithine <=> L-Ornithine. N-Acetylornithine + L-Glutamate <=> L-Ornithine + N-Acetyl-L-glutamate (R02282, EC 2.3.1.35). Catalysed by glutamate N-acetyltransferase / amino-acid N-acetyltransferase: M3Q_902.

[Arginine biosynthesis, ornithine => arginine (module M00844, complete in this genome)]
Step 1: Carbamoyl phosphate + L-Ornithine => L-Citrulline. Carbamoyl phosphate + L-Ornithine <=> Orthophosphate + L-Citrulline (R01398, EC 2.1.3.3). Catalysed by ornithine carbamoyltransferase: M3Q_2449.
Step 2: L-Citrulline + L-Aspartate => N-(L-Arginino)succinate. ATP + L-Citrulline + L-Aspartate <=> AMP + Diphosphate + N-(L-Arginino)succinate (R01954, EC 6.3.4.5). Catalysed by argininosuccinate synthase: M3Q_1487.
Step 3: N-(L-Arginino)succinate => L-Arginine + Fumarate. N-(L-Arginino)succinate <=> Fumarate + L-Arginine (R01086, EC 4.3.2.1). Catalysed by argininosuccinate lyase: M3Q_524.

[Ornithine-ammonia cycle (module M00978, partly present)]
Step 1: Ammonia => L-Glutamine. ATP + L-Glutamate + Ammonia <=> ADP + Orthophosphate + L-Glutamine (R00253, EC 6.3.1.2). Catalysed by glutamine synthetase: M3Q_2816.
Step 2: L-Glutamine => Carbamoyl phosphate. 2 ATP + L-Glutamine + HCO3- + H2O <=> 2 ADP + Orthophosphate + L-Glutamate + Carbamoyl phosphate (R00575, EC 6.3.5.5). Catalysed by carbamoyl-phosphate synthase large subunit: M3Q_3161; carbamoyl-phosphate synthase small subunit: M3Q_3160.
Step 3: Carbamoyl phosphate => L-Citrulline. Reaction R01398 (M3Q_2449), as in step 1 of module M00844.
Step 4: L-Citrulline => N-(L-Arginino)succinate. Reaction R01954 (M3Q_1487), as in step 2 of module M00844.
Step 5: N-(L-Arginino)succinate => L-Arginine. Reaction R01086 (M3Q_524), as in step 3 of module M00844.
Step 6: L-Arginine => CO2 + Ammonia. Reaction R13308. No gene is listed for this step.

[Further reactions]
* L-Glutamate <=> Ammonia. L-Glutamate + NAD+ + H2O <=> 2-Oxoglutarate + Ammonia + NADH + H+ (R00243, EC 1.4.1.3). Catalysed by glutamate dehydrogenase (NAD(P)+): M3Q_3564.
* L-Glutamate <=> Ammonia. L-Glutamate + NADP+ + H2O <=> 2-Oxoglutarate + Ammonia + NADPH + H+ (R00248, EC 1.4.1.3, 1.4.1.4). Catalysed by glutamate dehydrogenase (NAD(P)+): M3Q_3564; glutamate dehydrogenase (NADP+): M3Q_1324.
* L-Glutamine => Ammonia. L-Glutamine + H2O <=> L-Glutamate + Ammonia (R00256, EC 3.5.1.2, 3.5.1.38, 6.3.5.5). Catalysed by glutaminase: M3Q_1260; carbamoyl-phosphate synthase large subunit: M3Q_3161; carbamoyl-phosphate synthase small subunit: M3Q_3160; glutamin-(asparagin-)ase: M3Q_1853.
* Urea <=> Urea-1-carboxylate. ATP + Urea + HCO3- <=> ADP + Orthophosphate + Urea-1-carboxylate (R00774, EC 6.3.4.6). Catalysed by urea/guanidine carboxylase: M3Q_1653.
* Urea-1-carboxylate => CO2. Urea-1-carboxylate + H2O <=> 2 CO2 + 2 Ammonia (R00005, EC 3.5.1.54). Catalysed by allophanate hydrolase: M3Q_1659.
* Urea => Ammonia + HCO3-. Urea + 2 H2O <=> HCO3- + 2 Ammonia (R13420, EC 3.5.1.5). Catalysed by urease subunit alpha: M3Q_1312; urease subunit beta: M3Q_1311; urease subunit gamma: M3Q_1310.
* 2-Oxoglutarate => L-Glutamate. L-Alanine + 2-Oxoglutarate <=> Pyruvate + L-Glutamate (R00258, EC 2.6.1.2). Catalysed by alanine-synthesizing transaminase: M3Q_1855.
* 2-Oxoglutarate => L-Glutamate. L-Aspartate + 2-Oxoglutarate <=> Oxaloacetate + L-Glutamate (R00355, EC 2.6.1.1). Catalysed by aspartate aminotransferase: M3Q_3020.

[Modules complete in this genome]
* Ornithine biosynthesis, glutamate => ornithine (M00028)
* Arginine biosynthesis, ornithine => arginine (M00844)
